G_Glutamate metabolism in an organism or community that the file does not name
Subsystem of nies144 (asaldivar93/haematococcus_lacustris), a genome-scale metabolic model of an organism or community that the file does not name. It holds 12 reactions and 4 genes.

1. glutamate---ammonia ligase, cytosol
   ATP + L-Glutamate + Ammonium => ADP + L-Glutamine + H+ + Phosphate  (cytoplasm)
   Genes: GFH11855.1

2. glutamine---tRNA ligase
   ATP + L-Glutamine + tRNA(Gln) => AMP + L-Glutaminyl-tRNA(Gln) + Diphosphate  (cytoplasm)
   Genes: GFH28877.1

3. glutaminase, EC 1.4.1.13, 1.4.7.1, 3.5.1.2
   L-Glutamine + H2O => L-Glutamate + Ammonium  (chloroplast)
   Rhea 15889; MetaNetX MNXR100030

4. arginine decarboxylase, chloroplast, EC 4.1.1.15
   L-Glutamate + H+ => 4-Aminobutanoate + CO2  (chloroplast)
   Rhea 17785; MetaNetX MNXR95942

5. glutathione-disulfide reductase, EC 1.8.1.7
   Oxidized glutathione + H+ + NADH => 2 Reduced glutathione + NAD+  (cytoplasm)
   Genes: GFH08900.1 or GFH26501.1
   MetaNetX MNXR100097

6. glutathione-disulfide reductase (NADP)
   Oxidized glutathione + H+ + NADPH => 2 Reduced glutathione + NADP+  (cytoplasm)
   Genes: GFH08900.1 or GFH26501.1

7. glutathione-disulfide reductase (NADP), chloroplast, EC 1.8.1.7
   Oxidized glutathione + H+ + NADPH => 2 Reduced glutathione + NADP+  (chloroplast)
   Genes: GFH08900.1 or GFH26501.1

8. glutathione-disulfide reductase (NADP), mitochondria
   Oxidized glutathione + H+ + NADPH => 2 Reduced glutathione + NADP+  (mitochondrion)
   Genes: GFH08900.1 or GFH26501.1

9. glutathione-disulfide reductase, chloroplast, EC 1.8.1.7
   Oxidized glutathione + H+ + NADH => 2 Reduced glutathione + NAD+  (chloroplast)
   Genes: GFH08900.1 or GFH26501.1
   MetaNetX MNXR100097

10. glutathione-disulfide reductase, mitochondria, EC 1.8.1.7
   Oxidized glutathione + H+ + NADH => 2 Reduced glutathione + NAD+  (mitochondrion)
   Genes: GFH08900.1 or GFH26501.1
   MetaNetX MNXR100097

11. glutamate synthase (ferrodoxin dependent), EC 1.4.7.1
   2-Oxoglutarate + 2 Reduced ferredoxin + L-Glutamine + 2 H+ => 2 Oxidized ferredoxin + 2 L-Glutamate  (chloroplast)

12. glutamate---tRNA ligase
   ATP + L-Glutamate + tRNA(Glu) => AMP + L-Glutamyl-tRNA(Glu) + Diphosphate  (cytoplasm)
   Genes: GFH28877.1

Genes: GFH11855.1, GFH08900.1, GFH26501.1, GFH28877.1